Tetrahydrobiopterin metabolism in Staphylococcus epidermidis BVS058A4
Subsystem of AGORA2 Staphylococcus epidermidis BVS058A4, a genome-scale metabolic model of Staphylococcus epidermidis BVS058A4, version 2.01. It holds 3 reactions and 3 genes.

reaction | equation | compartment | EC | gene rule | PMID
6, 7-Dihydropteridine Reductase | 6,7-dihydrobiopterin + H+ + NADH → NAD+ + 5,6,7,8-tetrahydrobiopterin | cytosol | 1.5.1.34 | HMPREF9281_RS05795 or HMPREF9281_RS06290 | -
GTP Cyclohydrolase I | GTP + H2O → 7,8-dihydroneopterin 3-triphosphate(4-) + Formate + H+ | cytosol | 3.5.4.16 | 883130.3.1878_2.peg | -
NADPH:6, 7-Dihydropteridine Oxidoreductase Ec:1.5.1.34 | 6,7-dihydrobiopterin + H+ + NADPH → NADP+ + 5,6,7,8-tetrahydrobiopterin | cytosol | - | HMPREF9281_RS06290 or HMPREF9281_RS05795 | -